Organism: Homo sapiens
Category: Metabolite Pathway / Metabolic

Description:
A triglyceride (TG, triacylglycerol, TAG, or triacylglyceride) is an ester derived from glycerol and three fatty acids. Triglycerides are the main constituents of body fat in humans and other animals, as well as vegetable fat. They are also present in the blood to enable the bidirectional transference of adipose fat and blood glucose from the liver, and are a major component of human skin oils. (Wikipedia) De novo biosynthesis of triglycerides is also known as the phosphatidic acid pathway, and it is mainly associated with the liver and adipose tissue. All membrane-localized enzymes are coloured dark green in the image. First, dihydroxyacetone phosphate (or glycerone phosphate) from glycolysis is used by the cytosolic enzyme glycerol-3-phosphate dehydrogenase [NAD(+)] to synthesize sn-glycerol 3-phosphate. Second, the mitochondrial outer membrane enzyme glycerol-3-phosphate acyltransferase esterifies an acyl-group to the sn-1 position of sn-glycerol 3-phosphate to form 1-acyl-sn-glycerol 3-phosphate (lysophosphatidic acid or LPA). The next three steps are localized to the endoplasmic reticulum membrane. The enzyme 1-acyl-sn-glycerol-3-phosphate acyltransferase converts LPA into phosphatidic acid (1,2-diacyl-sn-glycerol 3-phosphate) by esterifying an acyl-group to the sn-2 position of the glycerol backbone. Next, magnesium-dependent phosphatidate phosphatase catalyzes the conversion of phosphatidic acid into diacylglycerol. Last, the enzyme diacylglycerol O-acyltransferase synthesizes triacylglycerol from diacylglycerol and a fatty acyl-CoA.

Reactions and transport:
1. NADH + Dihydroxyacetone phosphate + Hydrogen Ion => NAD + Glycerol 3-phosphate; enzyme: Glycerol-3-phosphate dehydrogenase [NAD(+)], cytoplasmic (GPD1)
2. Isononadecanoyl-CoA + Glycerol 3-phosphate => Coenzyme A + LPA(i-19:0/0:0); enzyme: Glycerol-3-phosphate acyltransferase 1, mitochondrial (GPAM)
3. Isotetracosanoyl-CoA + LPA(i-19:0/0:0) => Coenzyme A + PA(i-19:0/i-24:0); enzyme: 1-acyl-sn-glycerol-3-phosphate acyltransferase alpha (AGPAT1)
4. Water + PA(i-19:0/i-24:0) => DG(i-19:0/i-24:0/0:0) + Phosphate; enzyme: Phosphatidate phosphatase LPIN1 (LPIN1)
5. DG(i-19:0/i-24:0/0:0) + Tetradecanoyl-CoA => Coenzyme A + TG(i-19:0/i-24:0/14:0); enzyme: Diacylglycerol O-acyltransferase 1 (DGAT1)

Linked pathways:
Glycolysis via Dihydroxyacetone phosphate

Proteins:
Glycerol-3-phosphate acyltransferase 1, mitochondrial (GPAM, Q9HCL2); Glycerol-3-phosphate dehydrogenase [NAD(+)], cytoplasmic (GPD1, P21695); 1-acyl-sn-glycerol-3-phosphate acyltransferase alpha (AGPAT1, Q99943); Diacylglycerol O-acyltransferase 1 (DGAT1, O75907); Phosphatidate phosphatase LPIN1 (LPIN1, Q14693)

Metabolites:
Coenzyme A; DG(i-19:0/i-24:0/0:0); Dihydroxyacetone phosphate; Glycerol 3-phosphate; Hydrogen Ion; Isononadecanoyl-CoA; Isotetracosanoyl-CoA; LPA(i-19:0/0:0); NAD; NADH; PA(i-19:0/i-24:0); Phosphate; TG(i-19:0/i-24:0/14:0); Tetradecanoyl-CoA; Water

References:
PMID 18238778, PMID 21873652, PMID 16214399, PMID 8944226, PMID 24549054, PMID 7772607, PMID 14702039, PMID 17974005

Pathway: De Novo Triacylglycerol Biosynthesis TG(i-19:0/i-24:0/14:0) (SMP0039811, PW040715)